One subsystem of EMBL GEMs Methylobacterium radiotolerans JCM 2831, a genome-scale metabolic model of Methylobacterium radiotolerans JCM 2831: 16 reactions and 13 genes.
The model file names no subsystems; reactions are grouped by the subsystem or pathway that their identifiers have in BiGG, VMH, KEGG or MetaCyc, so a group may be only a fragment of its pathway.

1. Homoserine O trans acetylase, EC 2.3.1.31
   Acetyl-CoA + L-Homoserine <-> CoA + O Acetyl L homoserine  (cytosol)
   Genes: MRAD2831_RS59190 or MRAD2831_RS60400 or WP_085985341.1 or (metW and WP_085985341.1)

2. O acetylhomoserine  thiol  lyase, EC 2.5.1.49
   Hydrogen sulfide + O Acetyl L homoserine -> Acetate + H+ + L-Homocysteine  (cytosol)
   Genes: MRAD2831_RS60400

3. Adenosylhomocysteinase, EC 3.3.1.1
   S-Adenosyl-L-homocysteine + H2O <-> Adenosine + L-Homocysteine  (cytosol)
   Genes: ahcY

4. Methionine synthase, EC 2.1.1.13
   5-Methyltetrahydrofolate + L-Homocysteine -> H+ + L-Methionine + 5,6,7,8-Tetrahydrofolate  (cytosol)
   Genes: metH

5. Methionine adenosyltransferase, EC 2.5.1.6
   ATP + H2O + L-Methionine -> S-Adenosyl-L-methionine + Phosphate + Diphosphate  (cytosol)
   Genes: metK

6. Cytosine 5 methyltransferase, EC 2.1.1.37
   S-Adenosyl-L-methionine + Cytosine <-> S-Adenosyl-L-homocysteine + H+ + 5-Methylcytosine  (cytosol)

7. Methionine g lyase, EC 4.4.1.11
   H2O + L-Methionine -> 2-Oxobutanoate + Ammonium + Methanethiol  (cytosol)
   Genes: MRAD2831_RS48030

8. Methionine oxidation (spontaneous)
   Hydrogen peroxide + L-Methionine -> H2O + L-Methionine Sulfoxide  (cytosol)
   Genes: none (spontaneous)

9. L-methionine-S-oxide reductase, EC 1.8.4.14
   L-Methionine Sulfoxide + Reduced thioredoxin -> H2O + L-Methionine + Oxidized thioredoxin  (cytosol)
   Genes: msrA or msrA or (trxA and msrA) or (trxA and msrA)

10. Methionine oxidation 2 (spontaneous)
   Hydrogen peroxide + L-Methionine -> H2O + L-methionine-R-sulfoxide  (cytosol)
   Genes: none (spontaneous)

11. L-methionine-R-sulfoxide reductase, EC 1.8.4.14
   L-methionine-R-sulfoxide + Reduced thioredoxin -> H2O + L-Methionine + Oxidized thioredoxin  (cytosol)
   Genes: msrA or msrB or (trxA and msrB) or (trxA and msrB)

12. METS, EC 2.1.1.13
   5-Methyltetrahydrofolate + L-Homocysteine -> L-Methionine + 5,6,7,8-Tetrahydrofolate  (cytosol)
   Genes: metH

13. Homoserine O-succinyltransferase, EC 2.3.1.46
   L-Homoserine + Succinyl-CoA -> CoA + O-Succinyl-L-homoserine  (cytosol)

14. O-succinylhomoserine lyase (L-cysteine), EC 2.5.1.48
   L-Cysteine + O-Succinyl-L-homoserine -> L-Cystathionine + H+ + Succinate  (cytosol)
   Genes: metB or MRAD2831_RS60400

15. Cystathionine b-lyase, EC 4.4.1.8
   L-Cystathionine + H2O -> L-Homocysteine + Ammonium + Pyruvate  (cytosol)
   Genes: metC or MRAD2831_RS60400

16. O-succinylhomoserine lyase (H2S), EC 2.5.1.48
   Hydrogen sulfide + O-Succinyl-L-homoserine -> H+ + L-Homocysteine + Succinate  (cytosol)
   Genes: MRAD2831_RS60400

Genes: ahcY, MRAD2831_RS60400, metC, MRAD2831_RS59190, WP_085985341.1, metW, metK, MRAD2831_RS48030, metH, msrA, trxA, msrB, metB

Subsystem: Methionine Metabolism